Biosynthesis of secondary metabolites - Sporomusa silvacetica (part 1 of 2)
KEGG pathway ssid01110
Organism: Sporomusa silvacetica (Prokaryotes > Bacteria > other Bacillota > Sporomusa)
Genes are placed on KEGG's reference pathway by orthology. The organism may not use every step.
Only part of this genome's gene assignments is listed here.
Class: Pathway map

[Valine/isoleucine biosynthesis, pyruvate => valine / 2-oxobutanoate => isoleucine (module M00019, complete in this genome)]
Step 1: Pyruvate <=> (S)-2-Acetolactate. (S)-2-Acetolactate + CO2 <=> 2 Pyruvate (R00226, EC 2.2.1.6). Catalysed by acetolactate synthase I/II/III large subunit: ilvB_1 (SPSIL_048050), ilvB_2 (SPSIL_053200); acetolactate synthase I/III small subunit: ilvH_1 (SPSIL_048040), ilvH_2 (SPSIL_053260).
Step 2: (S)-2-Acetolactate <=> 3-Hydroxy-3-methyl-2-oxobutanoic acid (R05071, EC 1.1.1.86). Catalysed by ketol-acid reductoisomerase: ilvC (SPSIL_053250).
Step 3: 3-Hydroxy-3-methyl-2-oxobutanoic acid <=> (R)-2,3-Dihydroxy-3-methylbutanoate. (R)-2,3-Dihydroxy-3-methylbutanoate + NADP+ <=> 3-Hydroxy-3-methyl-2-oxobutanoic acid + NADPH + H+ (R04440, EC 1.1.1.86). Catalysed by ketol-acid reductoisomerase: ilvC.
- Alternative to steps 2-3: (S)-2-Acetolactate => (R)-2,3-Dihydroxy-3-methylbutanoate. (R)-2,3-Dihydroxy-3-methylbutanoate + NADP+ <=> (S)-2-Acetolactate + NADPH + H+ (R04439, EC 1.1.1.86). Catalysed by ketol-acid reductoisomerase: ilvC.
Step 4: (R)-2,3-Dihydroxy-3-methylbutanoate <=> 3-Methyl-2-oxobutanoic acid. (R)-2,3-Dihydroxy-3-methylbutanoate <=> 3-Methyl-2-oxobutanoic acid + H2O (R04441, EC 4.2.1.9). Catalysed by dihydroxy-acid dehydratase: ilvD_1 (SPSIL_000240), ilvD_2 (SPSIL_007080), ilvD_3 (SPSIL_007200), ilvD_4 (SPSIL_007230).
Step 5: 3-Methyl-2-oxobutanoic acid <=> L-Valine. L-Valine + 2-Oxoglutarate <=> 3-Methyl-2-oxobutanoic acid + L-Glutamate (R01214, EC 2.6.1.42). Catalysed by branched-chain amino acid aminotransferase: ilvK (SPSIL_004770), ilvE_1 (SPSIL_019490), ilvE_2 (SPSIL_034840).
Step 6: New starting compound: 2-Oxobutanoate <=> (S)-2-Aceto-2-hydroxybutanoate. Pyruvate + 2-Oxobutanoate <=> (S)-2-Aceto-2-hydroxybutanoate + CO2 (R08648, EC 2.2.1.6). Catalysed by acetolactate synthase I/II/III large subunit: ilvB_1, ilvB_2; acetolactate synthase I/III small subunit: ilvH_1, ilvH_2.
Step 7: (S)-2-Aceto-2-hydroxybutanoate <=> (R)-3-Hydroxy-3-methyl-2-oxopentanoate (R05069, EC 1.1.1.86). Catalysed by ketol-acid reductoisomerase: ilvC.
Step 8: (R)-3-Hydroxy-3-methyl-2-oxopentanoate <=> (R)-2,3-Dihydroxy-3-methylpentanoate. (R)-2,3-Dihydroxy-3-methylpentanoate + NADP+ <=> (R)-3-Hydroxy-3-methyl-2-oxopentanoate + NADPH + H+ (R05068, EC 1.1.1.86). Catalysed by ketol-acid reductoisomerase: ilvC.
Step 9: (R)-2,3-Dihydroxy-3-methylpentanoate <=> (S)-3-Methyl-2-oxopentanoic acid. (R)-2,3-Dihydroxy-3-methylpentanoate <=> (S)-3-Methyl-2-oxopentanoic acid + H2O (R05070, EC 4.2.1.9). Catalysed by dihydroxy-acid dehydratase: ilvD_1, ilvD_2, ilvD_3, ilvD_4.
Step 10: (S)-3-Methyl-2-oxopentanoic acid <=> L-Isoleucine. L-Isoleucine + 2-Oxoglutarate <=> (S)-3-Methyl-2-oxopentanoic acid + L-Glutamate (R02199, EC 2.6.1.42). Catalysed by branched-chain amino acid aminotransferase: ilvK, ilvE_1, ilvE_2.

[Histidine biosynthesis, PRPP => histidine (module M00026, complete in this genome)]
Step 1: 5-Phospho-alpha-D-ribose 1-diphosphate <=> 1-(5-Phospho-D-ribosyl)-ATP. 1-(5-Phospho-D-ribosyl)-ATP + Diphosphate <=> ATP + 5-Phospho-alpha-D-ribose 1-diphosphate (R01071, EC 2.4.2.17). Catalysed by ATP phosphoribosyltransferase: hisG (SPSIL_037280); ATP phosphoribosyltransferase regulatory subunit: hisZ (SPSIL_037310).
Step 2: 1-(5-Phospho-D-ribosyl)-ATP <=> Phosphoribosyl-AMP. 1-(5-Phospho-D-ribosyl)-ATP + H2O <=> Phosphoribosyl-AMP + Diphosphate (R04035, EC 3.6.1.31). Catalysed by phosphoribosyl-AMP cyclohydrolase / phosphoribosyl-ATP pyrophosphohydrolase: hisI (SPSIL_037210).
Step 3: Phosphoribosyl-AMP <=> 5-(5-Phospho-D-ribosylaminoformimino)-1-(5-phosphoribosyl)-imidazole-4-carboxamide. Phosphoribosyl-AMP + H2O <=> 5-(5-Phospho-D-ribosylaminoformimino)-1-(5-phosphoribosyl)-imidazole-4-carboxamide (R04037, EC 3.5.4.19). Catalysed by phosphoribosyl-AMP cyclohydrolase / phosphoribosyl-ATP pyrophosphohydrolase: hisI.
Step 4: 5-(5-Phospho-D-ribosylaminoformimino)-1-(5-phosphoribosyl)-imidazole-4-carboxamide <=> N-(5'-Phospho-D-1'-ribulosylformimino)-5-amino-1-(5''-phospho-D-ribosyl)-4-imidazolecarboxamide (R04640, EC 5.3.1.16). Catalysed by phosphoribosylformimino-5-aminoimidazole carboxamide ribotide isomerase: hisA (SPSIL_037230).
Step 5: N-(5'-Phospho-D-1'-ribulosylformimino)-5-amino-1-(5''-phospho-D-ribosyl)-4-imidazolecarboxamide <=> D-erythro-1-(Imidazol-4-yl)glycerol 3-phosphate. N-(5'-Phospho-D-1'-ribulosylformimino)-5-amino-1-(5''-phospho-D-ribosyl)-4-imidazolecarboxamide + L-Glutamine <=> D-erythro-1-(Imidazol-4-yl)glycerol 3-phosphate + 1-(5'-Phosphoribosyl)-5-amino-4-imidazolecarboxamide + L-Glutamate (R04558, EC 4.3.2.10). Catalysed by imidazole glycerol-phosphate synthase subunit HisF: hisF_1 (SPSIL_037220), hisF_2 (SPSIL_042830); imidazole glycerol-phosphate synthase subunit HisH: hisH_1 (SPSIL_037240), hisH_2 (SPSIL_042820).
Step 6: D-erythro-1-(Imidazol-4-yl)glycerol 3-phosphate <=> 3-(Imidazol-4-yl)-2-oxopropyl phosphate. D-erythro-1-(Imidazol-4-yl)glycerol 3-phosphate <=> 3-(Imidazol-4-yl)-2-oxopropyl phosphate + H2O (R03457, EC 4.2.1.19). Catalysed by imidazoleglycerol-phosphate dehydratase: hisB (SPSIL_037250).
Step 7: 3-(Imidazol-4-yl)-2-oxopropyl phosphate <=> L-Histidinol phosphate. L-Histidinol phosphate + 2-Oxoglutarate <=> 3-(Imidazol-4-yl)-2-oxopropyl phosphate + L-Glutamate (R03243, EC 2.6.1.9). Catalysed by histidinol-phosphate aminotransferase: hisC_3 (SPSIL_037260).
Step 8: L-Histidinol phosphate <=> L-Histidinol. L-Histidinol phosphate + H2O <=> L-Histidinol + Orthophosphate (R03013, EC 3.1.3.15). Catalysed by histidinol-phosphatase (PHP family): hisK (SPSIL_043950).
Step 9: L-Histidinol <=> L-Histidinal. L-Histidinol + NAD+ <=> L-Histidinal + NADH + H+ (R03012, EC 1.1.1.23). Catalysed by histidinol dehydrogenase: hisD_1 (SPSIL_037270).
Step 10: L-Histidinal <=> L-Histidine. L-Histidinal + H2O + NAD+ <=> L-Histidine + NADH + H+ (R01163, EC 1.1.1.23). Catalysed by histidinol dehydrogenase: hisD_1.

[C5 isoprenoid biosynthesis, non-mevalonate pathway (module M00096, complete in this genome)]
Step 1: D-Glyceraldehyde 3-phosphate + Pyruvate <=> 1-Deoxy-D-xylulose 5-phosphate. Pyruvate + D-Glyceraldehyde 3-phosphate <=> 1-Deoxy-D-xylulose 5-phosphate + CO2 (R05636, EC 2.2.1.7). Catalysed by 1-deoxy-D-xylulose-5-phosphate synthase: dxs (SPSIL_028140).
Step 2: 1-Deoxy-D-xylulose 5-phosphate <=> 2-C-Methyl-D-erythritol 4-phosphate. 2-C-Methyl-D-erythritol 4-phosphate + NADP+ <=> 1-Deoxy-D-xylulose 5-phosphate + NADPH + H+ (R05688, EC 1.1.1.267). Catalysed by 1-deoxy-D-xylulose-5-phosphate reductoisomerase: dxr (SPSIL_023430).
Step 3: 2-C-Methyl-D-erythritol 4-phosphate <=> 4-(Cytidine 5'-diphospho)-2-C-methyl-D-erythritol. 2-C-Methyl-D-erythritol 4-phosphate + CTP <=> 4-(Cytidine 5'-diphospho)-2-C-methyl-D-erythritol + Diphosphate (R05633, EC 2.7.7.60). Catalysed by 2-C-methyl-D-erythritol 4-phosphate cytidylyltransferase / 2-C-methyl-D-erythritol 2,4-cyclodiphosphate synthase: ispDF (SPSIL_003890).
Step 4: 4-(Cytidine 5'-diphospho)-2-C-methyl-D-erythritol <=> 2-Phospho-4-(cytidine 5'-diphospho)-2-C-methyl-D-erythritol. 4-(Cytidine 5'-diphospho)-2-C-methyl-D-erythritol + ATP <=> 2-Phospho-4-(cytidine 5'-diphospho)-2-C-methyl-D-erythritol + ADP (R05634, EC 2.7.1.148). Catalysed by 4-diphosphocytidyl-2-C-methyl-D-erythritol kinase: ispE (SPSIL_002140).
Step 5: 2-Phospho-4-(cytidine 5'-diphospho)-2-C-methyl-D-erythritol <=> 2-C-Methyl-D-erythritol 2,4-cyclodiphosphate. 2-Phospho-4-(cytidine 5'-diphospho)-2-C-methyl-D-erythritol <=> 2-C-Methyl-D-erythritol 2,4-cyclodiphosphate + CMP (R05637, EC 4.6.1.12). Catalysed by 2-C-methyl-D-erythritol 4-phosphate cytidylyltransferase / 2-C-methyl-D-erythritol 2,4-cyclodiphosphate synthase: ispDF.
Step 6: 2-C-Methyl-D-erythritol 2,4-cyclodiphosphate <=> 1-Hydroxy-2-methyl-2-butenyl 4-diphosphate. 2-C-Methyl-D-erythritol 2,4-cyclodiphosphate + 2 Reduced ferredoxin <=> 1-Hydroxy-2-methyl-2-butenyl 4-diphosphate + H2O + 2 Oxidized ferredoxin (R08689, EC 1.17.7.1). Catalysed by (E)-4-hydroxy-3-methylbut-2-enyl-diphosphate synthase: ispG (SPSIL_023450). Alternatively: 1-Hydroxy-2-methyl-2-butenyl 4-diphosphate + H2O + Oxidized flavodoxin <=> 2-C-Methyl-D-erythritol 2,4-cyclodiphosphate + Reduced flavodoxin (R10859, EC 1.17.7.3). Catalysed by (E)-4-hydroxy-3-methylbut-2-enyl-diphosphate synthase: ispG.
Step 7: 1-Hydroxy-2-methyl-2-butenyl 4-diphosphate <=> Isopentenyl diphosphate. 1-Hydroxy-2-methyl-2-butenyl 4-diphosphate + 2 Reduced ferredoxin + 2 H+ <=> Isopentenyl diphosphate + 2 Oxidized ferredoxin + H2O (R05884, EC 1.17.7.4). Catalysed by 4-hydroxy-3-methylbut-2-en-1-yl diphosphate reductase: ispH (SPSIL_028770).
Step 8: Isopentenyl diphosphate <=> Dimethylallyl diphosphate (R01123, EC 5.3.3.2). Catalysed by isopentenyl-diphosphate Delta-isomerase: fni_1 (SPSIL_028780).

[Lysine biosynthesis, DAP aminotransferase pathway, aspartate => lysine (module M00527, complete in this genome)]
Step 1: L-Aspartate <=> 4-Phospho-L-aspartate. ATP + L-Aspartate <=> ADP + 4-Phospho-L-aspartate (R00480, EC 2.7.2.4). Catalysed by aspartate kinase: ask (SPSIL_023700), lysC (SPSIL_032090).
Step 2: 4-Phospho-L-aspartate <=> L-Aspartate 4-semialdehyde. L-Aspartate 4-semialdehyde + Orthophosphate + NADP+ <=> 4-Phospho-L-aspartate + NADPH + H+ (R02291, EC 1.2.1.11). Catalysed by aspartate-semialdehyde dehydrogenase: asd (SPSIL_023690).
Step 3: L-Aspartate 4-semialdehyde <=> (2S,4S)-4-Hydroxy-2,3,4,5-tetrahydrodipicolinate. L-Aspartate 4-semialdehyde + Pyruvate <=> (2S,4S)-4-Hydroxy-2,3,4,5-tetrahydrodipicolinate + H2O (R10147, EC 4.3.3.7). Catalysed by 4-hydroxy-tetrahydrodipicolinate synthase: dapA_1 (SPSIL_023710), dapA_2 (SPSIL_049330), dapA_3 (SPSIL_053630), dapA_4 (SPSIL_053790), dapA_5 (SPSIL_056580).
Step 4: (2S,4S)-4-Hydroxy-2,3,4,5-tetrahydrodipicolinate <=> 2,3,4,5-Tetrahydrodipicolinate. 2,3,4,5-Tetrahydrodipicolinate + NAD+ + H2O <=> (2S,4S)-4-Hydroxy-2,3,4,5-tetrahydrodipicolinate + NADH + H+ (R04198, EC 1.17.1.8). Catalysed by 4-hydroxy-tetrahydrodipicolinate reductase: dapB (SPSIL_023680). Alternatively: 2,3,4,5-Tetrahydrodipicolinate + NADP+ + H2O <=> (2S,4S)-4-Hydroxy-2,3,4,5-tetrahydrodipicolinate + NADPH + H+ (R04199, EC 1.17.1.8). Catalysed by 4-hydroxy-tetrahydrodipicolinate reductase: dapB.
Step 5: 2,3,4,5-Tetrahydrodipicolinate <=> LL-2,6-Diaminoheptanedioate. LL-2,6-Diaminoheptanedioate + 2-Oxoglutarate <=> 2,3,4,5-Tetrahydrodipicolinate + L-Glutamate + H2O (R07613, EC 2.6.1.83). Catalysed by LL-diaminopimelate aminotransferase: dapL_1 (SPSIL_000420), dapL_2 (SPSIL_012790), dapL_3 (SPSIL_025780), hisC_4 (SPSIL_046150).
Step 6: LL-2,6-Diaminoheptanedioate <=> meso-2,6-Diaminoheptanedioate (R02735, EC 5.1.1.7). Catalysed by diaminopimelate epimerase: dapF (SPSIL_025150).
Step 7: meso-2,6-Diaminoheptanedioate <=> L-Lysine. meso-2,6-Diaminoheptanedioate <=> L-Lysine + CO2 (R00451, EC 4.1.1.20). Catalysed by diaminopimelate decarboxylase: lysA (SPSIL_037640).

[Shikimate pathway, phosphoenolpyruvate + erythrose-4P => chorismate (module M00022, complete in this genome)]
Step 1: Phosphoenolpyruvate + D-Erythrose 4-phosphate <=> 2-Dehydro-3-deoxy-D-arabino-heptonate 7-phosphate. Phosphoenolpyruvate + D-Erythrose 4-phosphate + H2O <=> 2-Dehydro-3-deoxy-D-arabino-heptonate 7-phosphate + Orthophosphate (R01826, EC 2.5.1.54). Catalysed by 3-deoxy-7-phosphoheptulonate synthase: aroF_1 (SPSIL_028700), aroF_2 (SPSIL_031710), aroF_3 (SPSIL_031810).
Step 2: 2-Dehydro-3-deoxy-D-arabino-heptonate 7-phosphate <=> 3-Dehydroquinate. 2-Dehydro-3-deoxy-D-arabino-heptonate 7-phosphate <=> 3-Dehydroquinate + Orthophosphate (R03083, EC 4.2.3.4). Catalysed by 3-dehydroquinate synthase: aroB (SPSIL_021050).
Step 3: 3-Dehydroquinate <=> 3-Dehydroshikimate. 3-Dehydroquinate <=> 3-Dehydroshikimate + H2O (R03084, EC 4.2.1.10). Catalysed by 3-dehydroquinate dehydratase II: aroQ1 (SPSIL_027920).
Step 4: 3-Dehydroshikimate <=> Shikimate. Shikimate + NADP+ <=> 3-Dehydroshikimate + NADPH + H+ (R02413, EC 1.1.1.25). Catalysed by shikimate dehydrogenase: aroE (SPSIL_020870).
Step 5: Shikimate <=> Shikimate 3-phosphate. ATP + Shikimate <=> ADP + Shikimate 3-phosphate (R02412, EC 2.7.1.71). Catalysed by shikimate kinase: aroK (SPSIL_021040).
Step 6: Shikimate 3-phosphate <=> 5-O-(1-Carboxyvinyl)-3-phosphoshikimate. Phosphoenolpyruvate + Shikimate 3-phosphate <=> Orthophosphate + 5-O-(1-Carboxyvinyl)-3-phosphoshikimate (R03460, EC 2.5.1.19). Catalysed by 3-phosphoshikimate 1-carboxyvinyltransferase: aroA1 (SPSIL_028710).
Step 7: 5-O-(1-Carboxyvinyl)-3-phosphoshikimate <=> Chorismate. 5-O-(1-Carboxyvinyl)-3-phosphoshikimate <=> Chorismate + Orthophosphate (R01714, EC 4.2.3.5). Catalysed by chorismate synthase: aroC (SPSIL_021010).

[Threonine biosynthesis, aspartate => homoserine => threonine (module M00018, complete in this genome)]
Step 1: L-Aspartate <=> 4-Phospho-L-aspartate. Reaction R00480 (ask, lysC), as in step 1 of module M00527.
Step 2: 4-Phospho-L-aspartate <=> L-Aspartate 4-semialdehyde. Reaction R02291 (asd), as in step 2 of module M00527.
Step 3: L-Aspartate 4-semialdehyde <=> L-Homoserine. L-Homoserine + NAD+ <=> L-Aspartate 4-semialdehyde + NADH + H+ (R01773, EC 1.1.1.3). Catalysed by homoserine dehydrogenase: hom (SPSIL_028870). Alternatively: L-Homoserine + NADP+ <=> L-Aspartate 4-semialdehyde + NADPH + H+ (R01775, EC 1.1.1.3). Catalysed by homoserine dehydrogenase: hom.
Step 4: L-Homoserine <=> O-Phospho-L-homoserine. ATP + L-Homoserine <=> ADP + O-Phospho-L-homoserine (R01771, EC 2.7.1.39). Catalysed by homoserine kinase: thrB (SPSIL_028880).
Step 5: O-Phospho-L-homoserine <=> L-Threonine. O-Phospho-L-homoserine + H2O <=> L-Threonine + Orthophosphate (R01466, EC 4.2.3.1). Catalysed by threonine synthase: thrC_1 (SPSIL_030190), thrC_2 (SPSIL_032490).

[Tryptophan biosynthesis, chorismate => tryptophan (module M00023, complete in this genome)]
Step 1: Chorismate <=> Anthranilate. Chorismate + Ammonia <=> Anthranilate + Pyruvate + H2O (R00985, EC 4.1.3.27). Catalysed by anthranilate synthase component I: trpE (SPSIL_031170); anthranilate synthase component II: trpG (SPSIL_031160). Alternatively: Chorismate + L-Glutamine <=> Anthranilate + Pyruvate + L-Glutamate (R00986, EC 4.1.3.27). Catalysed by anthranilate synthase component I: trpE; anthranilate synthase component II: trpG.
Step 2: Anthranilate <=> N-(5-Phospho-D-ribosyl)anthranilate. Reaction R01073.
Step 3: N-(5-Phospho-D-ribosyl)anthranilate <=> 1-(2-Carboxyphenylamino)-1-deoxy-D-ribulose 5-phosphate (R03509, EC 5.3.1.24). Catalysed by phosphoribosylanthranilate isomerase: trpF (SPSIL_031210).
Step 4: 1-(2-Carboxyphenylamino)-1-deoxy-D-ribulose 5-phosphate <=> Indoleglycerol phosphate. 1-(2-Carboxyphenylamino)-1-deoxy-D-ribulose 5-phosphate <=> Indoleglycerol phosphate + CO2 + H2O (R03508, EC 4.1.1.48). Catalysed by indole-3-glycerol phosphate synthase: trpC (SPSIL_031200).
Step 5: Indoleglycerol phosphate <=> L-Tryptophan. L-Serine + Indoleglycerol phosphate <=> L-Tryptophan + D-Glyceraldehyde 3-phosphate + H2O (R02722, EC 4.2.1.20). Catalysed by tryptophan synthase alpha chain: trpA (SPSIL_031180); tryptophan synthase beta chain: trpB_2 (SPSIL_035490).

[Leucine biosynthesis, 2-oxoisovalerate => 2-oxoisocaproate (module M00432, complete in this genome)]
Step 1: 3-Methyl-2-oxobutanoic acid + Acetyl-CoA <=> alpha-Isopropylmalate. alpha-Isopropylmalate + CoA <=> Acetyl-CoA + 3-Methyl-2-oxobutanoic acid + H2O (R01213, EC 2.3.3.13). Catalysed by 2-isopropylmalate synthase: leuA_1 (SPSIL_049740), leuA_3 (SPSIL_053240).
Step 2: alpha-Isopropylmalate <=> (2R,3S)-3-Isopropylmalate. alpha-Isopropylmalate <=> 2-Isopropylmaleate + H2O (R03968, EC 4.2.1.33). Catalysed by 3-isopropylmalate/(R)-2-methylmalate dehydratase large subunit: leuC_2 (SPSIL_018620), dmdA (SPSIL_053230); 3-isopropylmalate/(R)-2-methylmalate dehydratase small subunit: dmdB_1 (SPSIL_018630), dmdB_2 (SPSIL_053220). Then: (2R,3S)-3-Isopropylmalate <=> 2-Isopropylmaleate + H2O (R04001, EC 4.2.1.33). Catalysed by 3-isopropylmalate/(R)-2-methylmalate dehydratase large subunit: leuC_2, dmdA; 3-isopropylmalate/(R)-2-methylmalate dehydratase small subunit: dmdB_1, dmdB_2.
Step 3: (2R,3S)-3-Isopropylmalate => 4-Methyl-2-oxopentanoate. (2R,3S)-3-Isopropylmalate + NAD+ <=> (2S)-2-Isopropyl-3-oxosuccinate + NADH + H+ (R04426, EC 1.1.1.85). Catalysed by 3-isopropylmalate dehydrogenase: leuB (SPSIL_053210). Then: 4-Methyl-2-oxopentanoate + CO2 <=> (2S)-2-Isopropyl-3-oxosuccinate (R01652). Non-enzymatic.

[Heme biosynthesis, archaea, siroheme => heme (module M00847, complete in this genome)]
Step 1: Siroheme <=> 12,18-Didecarboxysiroheme. Siroheme <=> 12,18-Didecarboxysiroheme + 2 CO2 (R12000, EC 4.1.1.111). Catalysed by siroheme decarboxylase: SPSIL_019140.
Step 2: 12,18-Didecarboxysiroheme <=> Fe-coproporphyrin III (R12001). Catalysed by Fe-coproporphyrin III synthase: mftC_4 (SPSIL_044430).
Step 3: Fe-coproporphyrin III <=> Heme. Fe-coproporphyrin III + 2 S-Adenosyl-L-methionine <=> Heme + 2 CO2 + 2 5'-Deoxyadenosine + 2 L-Methionine (R12002, EC 1.3.98.6). Catalysed by AdoMet-dependent heme synthase: mftC_1 (SPSIL_006270), mftC_3 (SPSIL_020690).

[dTDP-L-Rha biosynthesis, Glc-1P => dTDP-L-Rha (module M00793, complete in this genome)]
Step 1: D-Glucose 1-phosphate <=> dTDP-glucose. dTTP + D-Glucose 1-phosphate <=> Diphosphate + dTDP-glucose (R02328, EC 2.7.7.24). Catalysed by glucose-1-phosphate thymidylyltransferase: rmlA (SPSIL_042640).
Step 2: dTDP-glucose <=> dTDP-4-oxo-6-deoxy-D-glucose. dTDP-glucose <=> dTDP-4-oxo-6-deoxy-D-glucose + H2O (R06513, EC 4.2.1.46). Catalysed by dTDP-glucose 4,6-dehydratase: rffG (SPSIL_042650).
Step 3: dTDP-4-oxo-6-deoxy-D-glucose <=> dTDP-4-dehydro-beta-L-rhamnose (R06514, EC 5.1.3.13). Catalysed by dTDP-4-dehydrorhamnose 3,5-epimerase: rfbC_1 (SPSIL_007810), rfbC_2 (SPSIL_042630).
Step 4: dTDP-4-dehydro-beta-L-rhamnose <=> dTDP-L-rhamnose. Reaction R02777.

[Cysteine biosynthesis, serine => cysteine (module M00021, complete in this genome)]
Step 1: L-Serine <=> O-Acetyl-L-serine. L-Serine + Acetyl-CoA <=> O-Acetyl-L-serine + CoA (R00586, EC 2.3.1.30). Catalysed by serine O-acetyltransferase: cysE (SPSIL_003920).
Step 2: O-Acetyl-L-serine + Hydrogen sulfide <=> L-Cysteine. O-Acetyl-L-serine + Hydrogen sulfide <=> L-Cysteine + Acetate (R00897, EC 2.5.1.47). Catalysed by cysteine synthase: cysK1_1 (SPSIL_011390), cysK1_2 (SPSIL_012290), cysK1_3 (SPSIL_012370).

[Heme biosynthesis, plants and bacteria, glutamate => heme (module M00121, partly present)]
Step 1: L-Glutamate <=> L-Glutamyl-tRNA(Glu). tRNA(Glu) + L-Glutamate + ATP <=> L-Glutamyl-tRNA(Glu) + Diphosphate + AMP (R05578, EC 6.1.1.17). Catalysed by glutamyl-tRNA synthetase: gltX1_1 (SPSIL_034610), gltX1_2 (SPSIL_043960).
Step 2: L-Glutamyl-tRNA(Glu) <=> (S)-4-Amino-5-oxopentanoate. L-Glutamyl-tRNA(Glu) + NADPH + H+ <=> (S)-4-Amino-5-oxopentanoate + tRNA(Glu) + NADP+ (R04109, EC 1.2.1.70). Catalysed by glutamyl-tRNA reductase: hemA (SPSIL_050420).
Step 3: (S)-4-Amino-5-oxopentanoate <=> 5-Aminolevulinate. 5-Aminolevulinate <=> (S)-4-Amino-5-oxopentanoate (R02272, EC 5.4.3.8). Catalysed by glutamate-1-semialdehyde 2,1-aminomutase: hemL (SPSIL_050380).
Step 4: 5-Aminolevulinate <=> Porphobilinogen. 2 5-Aminolevulinate <=> Porphobilinogen + 2 H2O (R00036, EC 4.2.1.24). Catalysed by porphobilinogen synthase: hemB (SPSIL_050390).
Step 5: Porphobilinogen <=> Hydroxymethylbilane. 4 Porphobilinogen + H2O <=> Hydroxymethylbilane + 4 Ammonia (R00084, EC 2.5.1.61). Catalysed by hydroxymethylbilane synthase: hemC (SPSIL_050410).
Step 6: Hydroxymethylbilane <=> Uroporphyrinogen III. Hydroxymethylbilane <=> Uroporphyrinogen III + H2O (R03165, EC 4.2.1.75). Catalysed by uroporphyrinogen III methyltransferase / synthase: cysG (SPSIL_050400).
Step 7: Uroporphyrinogen III <=> Coproporphyrinogen III. Uroporphyrinogen III <=> Coproporphyrinogen III + 4 CO2 (R03197, EC 4.1.1.37). Catalysed by uroporphyrinogen decarboxylase: hemE_5 (SPSIL_010190), hemE_8 (SPSIL_010680), hemE_9 (SPSIL_010720), hemE_11 (SPSIL_010940), hemE_12 (SPSIL_011190), hemE_14 (SPSIL_011610), SPSIL_045460.
Step 8: Coproporphyrinogen III <=> Protoporphyrinogen IX. Reaction R03220 or R06895.
Step 9: Protoporphyrinogen IX => Protoporphyrin. Reaction R03222 or R09489 or R12605.
Step 10: Protoporphyrin <=> Heme. Reaction R00310.

[Siroheme biosynthesis, glutamyl-tRNA => siroheme (module M00846, partly present)]
Step 1: L-Glutamyl-tRNA(Glu) <=> (S)-4-Amino-5-oxopentanoate. Reaction R04109 (hemA), as in step 2 of module M00121.
Step 2: (S)-4-Amino-5-oxopentanoate <=> 5-Aminolevulinate. Reaction R02272 (hemL), as in step 3 of module M00121.
Step 3: 5-Aminolevulinate <=> Porphobilinogen. Reaction R00036 (hemB), as in step 4 of module M00121.
Step 4: Porphobilinogen <=> Hydroxymethylbilane. Reaction R00084 (hemC), as in step 5 of module M00121.
Step 5: Hydroxymethylbilane <=> Uroporphyrinogen III. Reaction R03165 (cysG), as in step 6 of module M00121.
Step 6: Uroporphyrinogen III <=> Precorrin 2. 2 S-Adenosyl-L-methionine + Uroporphyrinogen III <=> 2 S-Adenosyl-L-homocysteine + Precorrin 2 (R03194, EC 2.1.1.107). Catalysed by uroporphyrinogen III methyltransferase / synthase: cysG.
Step 7: Precorrin 2 <=> Sirohydrochlorin. Precorrin 2 + NAD+ <=> Sirohydrochlorin + NADH + H+ (R03947, EC 1.3.1.76). Catalysed by precorrin-2 dehydrogenase: sirC (SPSIL_050430).
Step 8: Sirohydrochlorin <=> Siroheme. Reaction R02864.

[Riboflavin biosynthesis, plants and bacteria, GTP => riboflavin/FMN/FAD (module M00125, partly present)]
Step 1: GTP <=> 2,5-Diamino-6-(5-phospho-D-ribosylamino)pyrimidin-4(3H)-one. GTP + 4 H2O <=> Formate + 2,5-Diamino-6-(5-phospho-D-ribosylamino)pyrimidin-4(3H)-one + 2 Orthophosphate (R00425, EC 3.5.4.25). Catalysed by 3,4-dihydroxy 2-butanone 4-phosphate synthase / GTP cyclohydrolase II: ribBA (SPSIL_025400).
Step 2: 2,5-Diamino-6-(5-phospho-D-ribosylamino)pyrimidin-4(3H)-one <=> 5-Amino-6-(5'-phosphoribosylamino)uracil. 2,5-Diamino-6-(5-phospho-D-ribosylamino)pyrimidin-4(3H)-one + H2O <=> 5-Amino-6-(5'-phosphoribosylamino)uracil + Ammonia (R03459, EC 3.5.4.26). Catalysed by diaminohydroxyphosphoribosylaminopyrimidine deaminase / 5-amino-6-(5-phosphoribosylamino)uracil reductase: ribD (SPSIL_025380).
Step 3: 5-Amino-6-(5'-phosphoribosylamino)uracil <=> 5-Amino-6-(5'-phospho-D-ribitylamino)uracil. 5-Amino-6-(5'-phospho-D-ribitylamino)uracil + NADP+ <=> 5-Amino-6-(5'-phosphoribosylamino)uracil + NADPH + H+ (R03458, EC 1.1.1.193). Catalysed by diaminohydroxyphosphoribosylaminopyrimidine deaminase / 5-amino-6-(5-phosphoribosylamino)uracil reductase: ribD.
Step 4: 5-Amino-6-(5'-phospho-D-ribitylamino)uracil <=> 5-Amino-6-(1-D-ribitylamino)uracil. Reaction R07280.
Step 5: New starting compound: D-Ribulose 5-phosphate <=> L-3,4-Dihydroxybutan-2-one 4-phosphate. D-Ribulose 5-phosphate <=> L-3,4-Dihydroxybutan-2-one 4-phosphate + Formate (R07281, EC 4.1.99.12). Catalysed by 3,4-dihydroxy 2-butanone 4-phosphate synthase: ribB (SPSIL_002820); 3,4-dihydroxy 2-butanone 4-phosphate synthase / GTP cyclohydrolase II: ribBA.
Step 6: 5-Amino-6-(1-D-ribitylamino)uracil + L-3,4-Dihydroxybutan-2-one 4-phosphate <=> 6,7-Dimethyl-8-(D-ribityl)lumazine. 5-Amino-6-(1-D-ribitylamino)uracil + L-3,4-Dihydroxybutan-2-one 4-phosphate <=> 6,7-Dimethyl-8-(D-ribityl)lumazine + 2 H2O + Orthophosphate (R04457, EC 2.5.1.78). Catalysed by 6,7-dimethyl-8-ribityllumazine synthase: ribH (SPSIL_025410).
Step 7: 6,7-Dimethyl-8-(D-ribityl)lumazine <=> Riboflavin. 2 6,7-Dimethyl-8-(D-ribityl)lumazine <=> Riboflavin + 5-Amino-6-(1-D-ribitylamino)uracil (R00066, EC 2.5.1.9). Catalysed by riboflavin synthase: ribE (SPSIL_025390).
Step 8: Riboflavin <=> FMN. Reaction R00549.
Step 9: FMN <=> FAD. Reaction R00161.

[Pantothenate biosynthesis, valine/L-aspartate => pantothenate (module M00119, partly present)]
Step 1: L-Valine <=> 3-Methyl-2-oxobutanoic acid. Reaction R01214 (ilvK, ilvE_1, ilvE_2), as in step 5 of module M00019.
Step 2: 3-Methyl-2-oxobutanoic acid <=> 2-Dehydropantoate. 5,10-Methylenetetrahydrofolate + 3-Methyl-2-oxobutanoic acid + H2O <=> Tetrahydrofolate + 2-Dehydropantoate (R01226, EC 2.1.2.11). Catalysed by 3-methyl-2-oxobutanoate hydroxymethyltransferase: panB_1 (SPSIL_007090), panB_2 (SPSIL_007100), panB_3 (SPSIL_007240), panB_4 (SPSIL_051040).
Step 3: 2-Dehydropantoate <=> (R)-Pantoate. Reaction R02472.
Step 4: New starting compound: L-Aspartate <=> beta-Alanine. L-Aspartate <=> beta-Alanine + CO2 (R00489, EC 4.1.1.11). Catalysed by aspartate 1-decarboxylase: panD (SPSIL_051020).
Step 5: (R)-Pantoate + beta-Alanine <=> Pantothenate. ATP + (R)-Pantoate + beta-Alanine <=> AMP + Diphosphate + Pantothenate (R02473, EC 6.3.2.1). Catalysed by pantoate--beta-alanine ligase: panC (SPSIL_051030).

[Ornithine-ammonia cycle (module M00978, partly present)]
Step 1: Ammonia <=> L-Glutamine. Reaction R00253.
Step 2: L-Glutamine <=> Carbamoyl phosphate. 2 ATP + L-Glutamine + HCO3- + H2O <=> 2 ADP + Orthophosphate + L-Glutamate + Carbamoyl phosphate (R00575, EC 6.3.5.5). Catalysed by carbamoyl-phosphate synthase small subunit: carA (SPSIL_030690).
Step 3: Carbamoyl phosphate <=> L-Citrulline. Carbamoyl phosphate + L-Ornithine <=> Orthophosphate + L-Citrulline (R01398, EC 2.1.3.3). Catalysed by ornithine carbamoyltransferase: argF_1 (SPSIL_004740), argF_2 (SPSIL_038140).
Step 4: L-Citrulline <=> N-(L-Arginino)succinate. ATP + L-Citrulline + L-Aspartate <=> AMP + Diphosphate + N-(L-Arginino)succinate (R01954, EC 6.3.4.5). Catalysed by argininosuccinate synthase: argG (SPSIL_004750).
Step 5: N-(L-Arginino)succinate <=> L-Arginine. N-(L-Arginino)succinate <=> Fumarate + L-Arginine (R01086, EC 4.3.2.1). Catalysed by argininosuccinate lyase: argH (SPSIL_004760).
Step 6: L-Arginine <=> CO2 + Ammonia. Reaction R13308.

[Trehalose biosynthesis, D-glucose-1P => trehalose (module M00565, partly present)]
Step 1: D-Glucose 1-phosphate <=> ADP-glucose. ATP + D-Glucose 1-phosphate <=> Diphosphate + ADP-glucose (R00948, EC 2.7.7.27). Catalysed by glucose-1-phosphate adenylyltransferase: glgC_1 (SPSIL_000930), glgC_2 (SPSIL_000950), glgD (SPSIL_000960), glgC_3 (SPSIL_033320).
Step 2: ADP-glucose <=> Amylose. ADP-glucose + Amylose <=> ADP + Amylose (R02421, EC 2.4.1.21). Catalysed by starch synthase: glgA (SPSIL_000970).
Step 3: Amylose <=> Starch (R02110, EC 2.4.1.18). Catalysed by 1,4-alpha-glucan branching enzyme: glgB (SPSIL_000940).
Step 4: Starch <=> Maltodextrin. Reaction R11261.
Step 5: Maltodextrin <=> 1-alpha-D-[(1->4)-alpha-D-Glucosyl](n-1)-alpha-D-glucopyranoside. Reaction R01824.
Step 6: 1-alpha-D-[(1->4)-alpha-D-Glucosyl](n-1)-alpha-D-glucopyranoside <=> alpha,alpha-Trehalose. Reaction R11256.

[Further reactions]
- Acetyl-CoA <=> Acetoacetyl-CoA. 2 Acetyl-CoA <=> CoA + Acetoacetyl-CoA (R00238, EC 2.3.1.9). Catalysed by acetyl-CoA C-acetyltransferase: thlA_1 (SPSIL_023860), thlA_2 (SPSIL_040790), thlA_3 (SPSIL_052080), thlA_4 (SPSIL_052140).
- trans-Anhydromevalonate 5-phosphate <=> Isopentenyl phosphate. trans-Anhydromevalonate 5-phosphate <=> Isopentenyl phosphate + CO2 (R12895, EC 4.1.1.126). Catalysed by flavin prenyltransferase: ecdB (SPSIL_015890).
- Glycolate + Oxygen <=> Glyoxylate + Hydrogen peroxide (R00475, EC 1.1.3.15). Catalysed by glycolate dehydrogenase FAD-linked subunit: SPSIL_002920, SPSIL_057750; glycolate dehydrogenase iron-sulfur subunit: lutA_1 (SPSIL_002930), lutA_2 (SPSIL_017980), lutA_5 (SPSIL_057760).
- Hydrogen peroxide <=> Oxygen. 2 Hydrogen peroxide <=> Oxygen + 2 H2O (R00009, EC 1.11.1.6). Catalysed by catalase: katA (SPSIL_013650).
- Glyoxylate + L-Glutamate <=> 2-Oxoglutarate + Glycine. Glycine + 2-Oxoglutarate <=> Glyoxylate + L-Glutamate (R00372, EC 2.6.1.-). Catalysed by 2-aminoadipate transaminase: hisC_1 (SPSIL_001230).
- Glycine <=> L-Serine. 5,10-Methylenetetrahydrofolate + Glycine + H2O <=> Tetrahydrofolate + L-Serine (R00945, EC 2.1.2.1). Catalysed by glycine hydroxymethyltransferase: glyA (SPSIL_043760).
- Glycine <=> Ammonia. Glycine + Tetrahydrofolate + NAD+ <=> 5,10-Methylenetetrahydrofolate + Ammonia + CO2 + NADH + H+ (R01221, EC 1.4.1.27). Catalysed by glycine cleavage system P protein (glycine dehydrogenase) subunit 1: gcvPA (SPSIL_052870); dihydrolipoyl dehydrogenase: pdhD (SPSIL_024060), lpd (SPSIL_052820); glycine cleavage system T protein (aminomethyltransferase): gcvT_2 (SPSIL_052890); glycine cleavage system H protein: gcvH_1 (SPSIL_030480), gcvH_2 (SPSIL_030510), gcvH_3 (SPSIL_052880).
- 4-Hydroxybenzoate + all-trans-Polyprenyl diphosphate <=> 4-Hydroxy-3-polyprenylbenzoate. all-trans-Polyprenyl diphosphate + 4-Hydroxybenzoate <=> 4-Hydroxy-3-polyprenylbenzoate + Diphosphate (R05000, EC 2.5.1.39). Catalysed by 4-hydroxybenzoate polyprenyltransferase: coq2_1 (SPSIL_019250), coq2_2 (SPSIL_049850).
- 4-Hydroxy-3-polyprenylbenzoate <=> 2-Polyprenylphenol. 2-Polyprenylphenol + CO2 <=> 4-Hydroxy-3-polyprenylbenzoate (R04985, EC 4.1.1.98). Catalysed by 4-hydroxy-3-polyprenylbenzoate decarboxylase: ubiD (SPSIL_019240); flavin prenyltransferase: ecdB.
- 3,4-Dihydroxy-L-phenylalanine <=> 4,5-seco-Dopa. 3,4-Dihydroxy-L-phenylalanine + Oxygen <=> 4,5-seco-Dopa (R08836, EC 1.13.11.-). Catalysed by 4,5-DOPA dioxygenase extradiol: ygiD (SPSIL_035350).
- D-Fructose 6-phosphate <=> D-Mannose 6-phosphate. D-Mannose 6-phosphate <=> D-Fructose 6-phosphate (R00772, EC 5.3.1.8). Catalysed by mannose-1-phosphate guanylyltransferase / mannose-6-phosphate isomerase: algA_1 (SPSIL_013780), algA_2 (SPSIL_042530).
- D-Mannose 6-phosphate <=> D-Mannose 1-phosphate (R01818, EC 5.4.2.8). Catalysed by phosphomannomutase: algC_1 (SPSIL_042520); phosphomannomutase / phosphoglucomutase: algC_2 (SPSIL_050220).
- D-Mannose 1-phosphate <=> GDP-mannose. GTP + D-Mannose 1-phosphate <=> Diphosphate + GDP-mannose (R00885, EC 2.7.7.13). Catalysed by mannose-1-phosphate guanylyltransferase / mannose-6-phosphate isomerase: algA_1, algA_2.
- Anthraniloyl-CoA <=> 2-Methylquinolin-4-ol. Anthraniloyl-CoA + 2 Malonyl-CoA <=> 2-Methylquinolin-4-ol + 3 CO2 + 3 CoA (R12049, EC 2.3.1.-). Catalysed by acyl carrier protein: acpP (SPSIL_022160).
- Indoleglycerol phosphate <=> Indole. Indoleglycerol phosphate <=> Indole + D-Glyceraldehyde 3-phosphate (R02340, EC 4.2.1.20). Catalysed by tryptophan synthase alpha chain: trpA; tryptophan synthase beta chain: trpB_2.
- L-Methionine <=> S-Adenosyl-L-methionine. Orthophosphate + Diphosphate + S-Adenosyl-L-methionine <=> ATP + L-Methionine + H2O (R00177, EC 2.5.1.6). Catalysed by S-adenosylmethionine synthetase: metK (SPSIL_025220).
- Acetyl-CoA + Oxaloacetate <=> Citrate. Citrate + CoA <=> Acetyl-CoA + H2O + Oxaloacetate (R00351, EC 2.3.3.5). Catalysed by 2-methylcitrate synthase: citZ (SPSIL_006440).
- Prephenate <=> Phenylpyruvate. Prephenate <=> Phenylpyruvate + H2O + CO2 (R01373, EC 4.2.1.51). Catalysed by prephenate dehydratase: pheA (SPSIL_031150).
- Phenylpyruvate <=> L-Phenylalanine. L-Phenylalanine + 2-Oxoglutarate <=> Phenylpyruvate + L-Glutamate (R00694, EC 2.6.1.1, 2.6.1.9). Catalysed by histidinol-phosphate aminotransferase: hisC_3; aspartate aminotransferase: aspC_1 (SPSIL_035090).
